creinhardtii_no_underscores (svooss/iSO1949_N_oceanica-GEM): Phenylalanine, tyrosine and tryptophan biosynthesis
Organism: Chlamydomonas reinhardtii
38 reactions and 32 genes.

1. L-Phenylalanine:2-oxoglutarate aminotransferase, mitochondria
   Phenylpyruvate + L-Glutamate <=> L-Phenylalanine + 2-Oxoglutarate  (mitochondria)
   Genes: Cre16.g672385.t1.1 or Cre02.g097900.t1.2 or Cre09.g387726.t1.1 or Cre06.g257950.t1.2

2. tyrosine transaminase, mitochondria
   3-(4-Hydroxyphenyl)pyruvate + L-Glutamate <=> L-Tyrosine + 2-Oxoglutarate  (mitochondria)
   Genes: Cre16.g672385.t1.1 or Cre02.g097900.t1.2 or Cre09.g387726.t1.1 or Cre06.g257950.t1.2

3. phenylalanine---tRNA ligase
   ATP + L-Phenylalanine + tRNA(Phe) => AMP + Diphosphate + L-Phenylalanyl-tRNA(Phe) + H+  (mitochondria)
   Genes: Cre02.g079600.t1.2 or Cre09.g389430.t1.1 or Cre13.g603900.t1.2

4. tyrosine transaminase, EC 2.6.1.1, 2.6.1.5, 2.6.1.57
   3-(4-Hydroxyphenyl)pyruvate + L-Glutamate <=> L-Tyrosine + 2-Oxoglutarate  (cytosol)
   Genes: Cre16.g672385.t1.1 or Cre02.g097900.t1.2 or Cre09.g387726.t1.1

5. L-Phenylalanine:2-oxoglutarate aminotransferase
   Phenylpyruvate + L-Glutamate <=> L-Phenylalanine + 2-Oxoglutarate  (cytosol)
   Genes: Cre16.g672385.t1.1 or Cre02.g097900.t1.2 or Cre09.g387726.t1.1 or Cre02.g147302.t1.1

6. phenylalanine---tRNA ligase
   ATP + L-Phenylalanine + tRNA(Phe) => AMP + Diphosphate + L-Phenylalanyl-tRNA(Phe) + H+  (cytosol)
   Genes: Cre09.g389430.t1.1 or Cre13.g603900.t1.2

7. Phenylalanine-tRNA aminoacylhydrolase
   L-Phenylalanyl-tRNA(Phe) + H2O => L-Phenylalanine + tRNA(Phe)  (cytosol)
   Genes: Cre17.g747297.t1.1 or Cre02.g076600.t1.2

8. tyrosine---tRNA ligase
   ATP + L-Tyrosine + tRNA(Tyr) => AMP + Diphosphate + L-Tyrosyl-tRNA(Tyr) + H+  (cytosol)
   Genes: Cre03.g145727.t1.1 or Cre13.g606050.t1.2

9. tyrosine-tRNA aminoacylhydrolase
   L-Tyrosyl-tRNA(Tyr) + H2O => L-Tyrosine + tRNA(Tyr)  (cytosol)
   Genes: Cre17.g747297.t1.1 or Cre02.g076600.t1.2

10. 3-deoxy-7-phosphoheptulonate synthase, EC 2.5.1.54
   Phosphoenolpyruvate + D-Erythrose 4-phosphate + H2O => 2-Dehydro-3-deoxy-D-arabino-heptonate 7-phosphate + Phosphate  (chloroplast)
   Genes: Cre17.g726750.t1.2

11. 3-dehydroquinate synthase, EC 4.2.3.4
   2-Dehydro-3-deoxy-D-arabino-heptonate 7-phosphate => 3-Dehydroquinate + Phosphate  (chloroplast)
   Genes: Cre08.g368950.t1.2

12. 3-deydroquinate dehydratase, EC 4.2.1.10
   3-Dehydroquinate <=> 3-Dehydroshikimate + H2O  (chloroplast)
   Genes: Cre08.g380201.t1.1

13. Shikimate dehydrogenase, EC 1.1.1.25, 1.1.1.282
   3-Dehydroshikimate + NADPH + H+ <=> Shikimate + NADP+  (chloroplast)
   Genes: Cre08.g380201.t1.1

14. Shikimate kinase, EC 2.7.1.71
   ATP + Shikimate => ADP + Shikimate 5-phosphate + H+  (chloroplast)
   Genes: Cre10.g436350.t1.1 or Cre16.g659850.t1.2

15. 3-phosphoshikimate 1-carboxyvinyltransferase, EC 2.5.1.19
   Phosphoenolpyruvate + Shikimate 5-phosphate <=> Phosphate + 5-O-(1-Carboxyvinyl)-3-phosphoshikimate  (chloroplast)
   Genes: Cre03.g181300.t1.2

16. Chorismate synthase, EC 4.2.3.5
   5-O-(1-Carboxyvinyl)-3-phosphoshikimate => chorismate + Phosphate  (chloroplast)
   Genes: Cre03.g145747.t1.1

17. Chorismate mutase, EC 5.4.99.5
   chorismate <=> Prephenate  (chloroplast)
   Genes: Cre03.g155200.t1.1

18. Prephenate:NAD+ oxidoreductase(decarboxylating)
   Prephenate + NAD+ => 3-(4-Hydroxyphenyl)pyruvate + CO2 + NADH  (chloroplast)

19. tyrosine transaminase, chloroplast, EC 2.6.1.1, 2.6.1.5, 2.6.1.57
   3-(4-Hydroxyphenyl)pyruvate + L-Glutamate <=> L-Tyrosine + 2-Oxoglutarate  (chloroplast)
   Genes: Cre16.g672385.t1.1 or Cre02.g097900.t1.2 or Cre09.g387726.t1.1

20. L-Phenylalanine:2-oxoglutarate aminotransferase, chloroplast, EC 2.6.1.1, 2.6.1.5, 2.6.1.57
   Phenylpyruvate + L-Glutamate <=> L-Phenylalanine + 2-Oxoglutarate  (chloroplast)
   Genes: Cre16.g672385.t1.1 or Cre02.g097900.t1.2 or Cre09.g387726.t1.1 or Cre02.g147302.t1.1

21. L-arogenate:2-oxoglutarate aminotransferase
   Prephenate + L-Glutamate => L-Arogenate + 2-Oxoglutarate + H+  (chloroplast)
   Genes: Cre02.g147302.t1.1

22. L-arogenate:NADP+ oxidoreductase
   L-Arogenate + NADP+ + H+ => L-Tyrosine + CO2 + NADPH  (chloroplast)
   Genes: Cre06.g278350.t1.1

23. L-arogenate hydro-lyase (decarboxylating; L-phenylalanine-forming)
   L-Arogenate + 2 H+ => L-Phenylalanine + H2O + CO2  (chloroplast)
   Genes: Cre06.g261800.t1.2

24. L-arogenate:2-oxaloacetate aminotransferase
   Prephenate + L-Aspartate => L-Arogenate + Oxaloacetate + H+  (chloroplast)
   Genes: Cre02.g147302.t1.1

25. Anthrnailate synthase, EC 4.1.3.27
   chorismate + L-Glutamine => Anthranilate + Pyruvate + L-Glutamate + H+  (chloroplast)
   Genes: (Cre03.g181400.t1.1 or Cre06.g306601.t1.1) and Cre14.g620300.t1.2

26. N-(5-Phospho-D-ribosyl)anthranilate:pyrophosphate phosphoribosyl-transferase, EC 2.4.2.18
   Anthranilate + 5-Phospho-alpha-D-ribose 1-diphosphate => N-(5-Phospho-D-ribosyl)anthranilate + Diphosphate + H+  (chloroplast)
   Genes: Cre10.g429150.t1.2

27. phosphoribosylanthranilate isomerase, EC 5.3.1.24
   N-(5-Phospho-D-ribosyl)anthranilate <=> 1-(2-Carboxyphenylamino)-1-deoxy-D-ribulose 5-phosphate  (chloroplast)
   Genes: Cre12.g519000.t1.1

28. indole-3-glycerol-phosphate synthase, EC 4.1.1.48
   1-(2-Carboxyphenylamino)-1-deoxy-D-ribulose 5-phosphate + H+ => C'-(3-Indolyl)-glycerol 3-phosphate + CO2 + H2O  (chloroplast)
   Genes: Cre13.g602350.t1.2

29. D-glyceraldehyde-3-phosphate lyase, EC 4.1.2.8, 4.2.1.20
   C'-(3-Indolyl)-glycerol 3-phosphate => Indole + D-glyceraldehyde 3-phosphate  (chloroplast)
   Genes: Cre12.g528700.t1.2 and Cre03.g161400.t1.2

30. L-serine hydro-lyase (adding indole; L-tryptophan-forming), chloroplast, EC 4.2.1.122, 4.2.1.20
   L-Serine + Indole => L-Tryptophan + H2O  (chloroplast)
   Genes: Cre12.g528700.t1.2 and Cre03.g161400.t1.2

31. L-serine hydrolyase, EC 4.2.1.20
   L-Serine + C'-(3-Indolyl)-glycerol 3-phosphate => L-Tryptophan + D-glyceraldehyde 3-phosphate + H2O  (chloroplast)
   Genes: Cre12.g528700.t1.2 and Cre03.g161400.t1.2

32. Anthranilate synthase, ammonia
   chorismate + Ammonium => Anthranilate + Pyruvate + H2O + H+  (chloroplast)
   Genes: (Cre03.g181400.t1.1 or Cre06.g306601.t1.1) and Cre14.g620300.t1.2

33. Prephenate dehydratase
   Prephenate + H+ => Phenylpyruvate + H2O + CO2  (cytosol)
   Genes: Cre06.g261800.t1.2

34. L-arogenate:2-oxoglutarate aminotransferase
   Prephenate + L-Glutamate => L-Arogenate + 2-Oxoglutarate + H+  (cytosol)
   Genes: Cre02.g147302.t1.1

35. L-arogenate hydro-lyase (decarboxylating; L-phenylalanine-forming)
   L-Arogenate + 2 H+ => L-Phenylalanine + H2O + CO2  (cytosol)
   Genes: Cre06.g261800.t1.2

36. L-arogenate:2-oxaloacetate aminotransferase
   Prephenate + L-Aspartate => L-Arogenate + Oxaloacetate + H+  (cytosol)
   Genes: Cre02.g147302.t1.1

37. tryptophan---tRNA ligase
   ATP + L-Tryptophan + tRNA(Trp) => AMP + Diphosphate + L-Tryptophanyl-tRNA(Trp) + H+  (cytosol)
   Genes: Cre12.g522350.t1.2 or Cre05.g238322.t1.1

38. tryptophan-tRNA aminoacylhydrolase
   L-Tryptophanyl-tRNA(Trp) + H2O => L-Tryptophan + tRNA(Trp)  (cytosol)
   Genes: Cre17.g747297.t1.1 or Cre02.g076600.t1.2

Genes: Cre03.g155200.t1.1, Cre08.g380201.t1.1, Cre16.g672385.t1.1, Cre02.g097900.t1.2, Cre09.g387726.t1.1, Cre02.g147302.t1.1, Cre06.g257950.t1.2, Cre12.g519000.t1.1, Cre03.g181300.t1.2, Cre10.g429150.t1.2, Cre03.g181400.t1.1, Cre06.g306601.t1.1, Cre14.g620300.t1.2, Cre03.g145747.t1.1, Cre08.g368950.t1.2, Cre17.g726750.t1.2, Cre12.g528700.t1.2, Cre03.g161400.t1.2, Cre13.g602350.t1.2, Cre02.g079600.t1.2, Cre09.g389430.t1.1, Cre13.g603900.t1.2, Cre06.g261800.t1.2, Cre10.g436350.t1.1, Cre16.g659850.t1.2, Cre12.g522350.t1.2, Cre05.g238322.t1.1, Cre03.g145727.t1.1, Cre13.g606050.t1.2, Cre06.g278350.t1.1, Cre17.g747297.t1.1, Cre02.g076600.t1.2